RU47_model (JuanJ092/RU47-modelos): Transport, Outer Membrane
Organism: an organism or community that the file does not name
123 reactions and 32 genes.
The model file names no subsystems; reactions are grouped by the subsystem or pathway that their identifiers have in BiGG, VMH, KEGG or MetaCyc, so a group may be only a fragment of its pathway.

1. 1,4-alpha-D-glucan transport via diffusion (extracellular to periplasm) irreversible (14GLUCANtexi), EC 2.4.1.161
   1,4-alpha-D-glucan [extracellular space] → 1,4-alpha-D-glucan [periplasm]
   Genes: WP_090455833.1

2. 2-oxobutanoate transport via diffusion (extracellular to periplasm) (2OBUTtex)
   2-Oxobutanoate [extracellular space] ⇌ 2-Oxobutanoate [periplasm]
   Genes: WP_057713742.1 or WP_090453529.1

3. 3-methylbutanoic acid transport via diffusion (extracellular to periplasm) (3MBtex)
   3-Methylbutanoic acid [extracellular space] ⇌ 3-Methylbutanoic acid [periplasm]
   Genes: WP_057713742.1 or WP_090453529.1

4. Protocatechuate outher membrane transport (3_4DHBZt2)
   3,4-Dihydroxybenzoate [extracellular space] ⇌ 3,4-Dihydroxybenzoate [periplasm]
   Genes: WP_090452436.1

5. 4-hydroxybenzaldehyde transport via diffusion (extracellular to periplasm) (4HBALDtex)
   4-Hydroxybenzaldehyde [extracellular space] ⇌ 4-Hydroxybenzaldehyde [periplasm]
   Genes: WP_057713742.1 or WP_090453529.1

6. 4-Hydroxybenzoate transport (extracellular) (4HBZtex)
   4-Hydroxybenzoate [extracellular space] ⇌ 4-Hydroxybenzoate [periplasm]
   Genes: WP_057713742.1 or WP_090453529.1 or WP_090453565.1

7. 6 acetylthiohexanoic acid transport via diffusion  extracellular to periplasm (6ATHAtexi)
   6 acetylthiohexanoic acid [extracellular space] → 6 acetylthiohexanoic acid [periplasm]
   Genes: WP_057715795.1

8. Nicotinic acid transport (6HNACtex)
   6-Hydroxynicotinate [extracellular space] ⇌ 6-Hydroxynicotinate [periplasm]
   Genes: WP_090455936.1

9. Adenosine transport via diffusion (extracellular to periplasm) (ADNtex)
   Adenosine [extracellular space] ⇌ Adenosine [periplasm]
   Genes: WP_090453972.1

10. L Alaninylhistidine transport via diffusion  extracellular to periplasm (ALAHIStex)
   L alaninylhistidine [extracellular space] ⇌ L alaninylhistidine [periplasm]
   Genes: WP_057716447.1

11. L Alaninylleucine transport via diffusion  extracellular to periplasm (ALALEUtex)
   L alaninylleucine [extracellular space] ⇌ L alaninylleucine [periplasm]
   Genes: WP_057716447.1

12. L Alaninylthreonine transport via diffusion  extracellular to periplasm (ALATHRtex)
   L alaninylthreonine [extracellular space] ⇌ L alaninylthreonine [periplasm]
   Genes: WP_057716447.1

13. L Alaninyltryptophan transport via diffusion  extracellular to periplasm (ALATRPtex)
   L alaninyltryptophan [extracellular space] ⇌ L alaninyltryptophan [periplasm]
   Genes: WP_057716447.1

14. Arsenate transporter (extracellular to periplasm) (ASO4tex)
   Arsenate [extracellular space] ⇌ Arsenate [periplasm]
   Genes: WP_057713742.1 or WP_090453529.1

15. Beta alanyl L alanine transport via diffusion  extracellular to periplasm (BALAALAtex)
   Beta alanylL alanine [extracellular space] ⇌ Beta alanylL alanine [periplasm]
   Genes: WP_057716447.1

16. Beta alanyl beta alanine transport via diffusion  extracellular to periplasm (BALABALAtex)
   Beta alanyl beta alanine [extracellular space] ⇌ Beta alanyl beta alanine [periplasm]
   Genes: WP_057716447.1

17. Beta alanyl L glycine transport via diffusion  extracellular to periplasm (BALAGLYtex)
   Beta alanylL glycine [extracellular space] ⇌ Beta alanylL glycine [periplasm]
   Genes: WP_057716447.1

18. L Histidinylglycine transport via diffusion  extracellular to periplasm (BALALEUtex)
   Beta alanylL leucine [extracellular space] ⇌ Beta alanylL leucine [periplasm]
   Genes: WP_057716447.1

19. Beta Alaninamide transport via diffusion  extracellular to periplasm (BLAMDtex)
   Beta Alaninamide [extracellular space] ⇌ Beta Alaninamide [periplasm]
   Genes: WP_057716447.1

20. Butanol transport via diffusion (extracellular to periplasm) (BTOHtex)
   Butanol [extracellular space] ⇌ Butanol [periplasm]
   Genes: WP_057713742.1 or WP_090453529.1

21. Benzyl alcohol transport via diffusion (extraorganism to periplasm) (BZALCtex)
   Benzyl alcohol [periplasm] ⇌ Benzyl alcohol [extracellular space]
   Genes: WP_057713742.1 or WP_090453529.1

22. Benzaldehyde transport via diffusion (Extra-organism to periplasm) (BZALtex)
   Benzaldehyde [periplasm] ⇌ Benzaldehyde [extracellular space]
   Genes: WP_057713742.1 or WP_090453529.1

23. Benzoate transport via diffusion (extracellular to periplasm) (BZtex)
   Benzoate [extracellular space] ⇌ Benzoate [periplasm]
   Genes: WP_057713742.1 or WP_090451457.1 or WP_090453529.1

24. L Carnosine transport via diffusion  extracellular to periplasm (CARNtex)
   L-Carnosine [extracellular space] ⇌ L-Carnosine [periplasm]
   Genes: WP_057716447.1

25. Chloramphenicol transport via TolC system (CMtpp)
   Chloramphenicol [periplasm] + H+ [periplasm] → Chloramphenicol [extracellular space] + H+ [cytosol]
   Genes: (WP_007970271.1 and WP_007986707.1 and WP_090453092.1) or (WP_057714692.1 and WP_090452786.1 and WP_090455421.1) or (WP_057716081.1 and WP_090453567.1 and WP_090453569.1)

26. Cromate transport via diffusion (extracellular to periplasm) (CRO4tex)
   Chromate [extracellular space] ⇌ Chromate [periplasm]
   Genes: WP_057713742.1 or WP_090453529.1

27. Cupper transport via ton system  extracellular (CU2tonex)
   Copper [extracellular space] + H+ [periplasm] → Copper [periplasm] + H+ [cytosol]
   Genes: WP_015097375.1 and WP_057712735.1 and WP_090452168.1 and WP_090452893.1

28. Fatty acid (dodecanoate) transport via facilitated irreversible diffusion (extracellular to periplasm) (DDCAtexi)
   Dodecanoate (n-C12:0) [extracellular space] → Dodecanoate (n-C12:0) [periplasm]
   Genes: WP_057715795.1

29. D lysine transport via diffusion  extracellular to periplasm (DLYStex)
   D-Lysine [extracellular space] ⇌ D-Lysine [periplasm]
   Genes: WP_090453883.1

30. Dimethyl sulfone transport via diffusion  extracellular to periplasm (DMSO2tex)
   Dimethyl sulfone [extracellular space] ⇌ Dimethyl sulfone [periplasm]
   Genes: WP_090452049.1

31. Doxorubicin transport via TolC system (DOXRBCNtpp)
   Doxorubicin [periplasm] + H+ [periplasm] → Doxorubicin [extracellular space] + H+ [cytosol]
   Genes: WP_057714692.1 and WP_090452786.1 and WP_090455421.1

32. Ferric-dicitrate transport via ton system (extracellular) (FE3DCITtonex)
   Fe(III)dicitrate [extracellular space] + H+ [periplasm] → Fe(III)dicitrate [periplasm] + H+ [cytosol]
   Genes: (WP_007897030.1 and WP_162135951.1) or (WP_015097375.1 and WP_057712735.1 and WP_090452168.1) or (WP_015097375.1 and WP_057712735.1 and WP_090452168.1 and WP_090456834.1)

33. Fe-enterobactin transport via ton system (extracellular) (FEENTERtonex)
   Fe-enterobactin [extracellular space] + H+ [periplasm] → Fe-enterobactin [periplasm] + H+ [cytosol]
   Genes: (WP_007897030.1 and WP_162135951.1) or (WP_015097375.1 and WP_057712735.1 and WP_090452168.1)

34. Ferroxamine transport via ton system (extracellular) (FEOXAMtonex)
   Generic ferrioxamine-Fe-III [extracellular space] + H+ [periplasm] → Generic ferrioxamine-Fe-III [periplasm] + H+ [cytosol]
   Genes: (WP_007897030.1 and WP_162135951.1) or (WP_007897030.1 and WP_090455799.1 and WP_162135951.1) or (WP_015097375.1 and WP_057712735.1 and WP_090452168.1 and WP_090453146.1)

35. Fusidic acid transport via TolC system (FUSAtpp)
   Fusidic acid [periplasm] + H+ [periplasm] → Fusidic acid [extracellular space] + H+ [cytosol]
   Genes: WP_057714692.1 and WP_090452786.1 and WP_090455421.1

36. L Glycinylglutamine transport via diffusion  extracellular to periplasm (GLYGLNtex)
   L glycinylglutamine [extracellular space] ⇌ L glycinylglutamine [periplasm]
   Genes: WP_057716447.1

37. L Histidinylglycine transport via diffusion  extracellular to periplasm (GLYGLUtex)
   L glycinylglutamate [extracellular space] ⇌ L glycinylglutamate [periplasm]
   Genes: WP_057716447.1

38. L Glycinylglycine transport via diffusion  extracellular to periplasm (GLYGLYtex)
   Glycylglycine [extracellular space] ⇌ Glycylglycine [periplasm]
   Genes: WP_057716447.1

39. L Glycinylmethionine transport via diffusion  extracellular to periplasm (GLYMETtex)
   L Glycinylmethionine [extracellular space] ⇌ L Glycinylmethionine [periplasm]
   Genes: WP_057716447.1

40. L GlyPhe transport via diffusion  extracellular to periplasm (GLYPHEtex)
   Glycylphenylalanine [extracellular space] ⇌ Glycylphenylalanine [periplasm]
   Genes: WP_057716447.1

41. L Glycinylserine transport via diffusion  extracellular to periplasm (GLYSERtex)
   L glycinylserine [extracellular space] ⇌ L glycinylserine [periplasm]
   Genes: WP_057716447.1

42. Guanine transport via diffusion (extracellular to periplasm) (GUAtex)
   Guanine [extracellular space] ⇌ Guanine [periplasm]
   Genes: WP_057713742.1 or WP_090453529.1 or WP_090453972.1

43. Hexadecanoate transport via facilitated irreversible diffusion (extracellular to periplasm) (HDCAtexi)
   Hexadecanoate (n-C16:0) [extracellular space] → Hexadecanoate (n-C16:0) [periplasm]
   Genes: WP_057715795.1

44. Hexadecenoate transport via facilitated irreversible diffusion (extracellular to periplasm) (HDCEAtexi)
   Hexadecenoate (n-C16:1) [extracellular space] → Hexadecenoate (n-C16:1) [periplasm]
   Genes: WP_057715795.1

45. L Histidinylglycine transport via diffusion  extracellular to periplasm (HISGLYtex)
   L histidinylglycine [extracellular space] ⇌ L histidinylglycine [periplasm]
   Genes: WP_057716447.1

46. L Histidinylhistidine transport via diffusion  extracellular to periplasm (HISHIStex)
   L histidinylhistidine [extracellular space] ⇌ L histidinylhistidine [periplasm]
   Genes: WP_057716447.1

47. Heptanoate transport via diffusion  extracellular to periplasm (HPAtexi)
   Heptanoate [extracellular space] → Heptanoate [periplasm]
   Genes: WP_057715795.1

48. Isobutyrate transport via diffusion (extracellular to periplasm) (IBTtex)
   Isobutyrate [extracellular space] ⇌ Isobutyrate [periplasm]
   Genes: WP_057713742.1 or WP_090453529.1

49. Inosine transport via diffusion (extracellular to periplasm) (INStex)
   Inosine [extracellular space] ⇌ Inosine [periplasm]
   Genes: WP_090453972.1

50. L-cysteate transport via ABC system  (extracellular to periplasm) (LCYSTtex)
   L-Cysteate [extracellular space] ⇌ L-Cysteate [periplasm]
   Genes: WP_057713742.1 or WP_090453529.1

51. Leucylleucine transport via diffusion  extracellular to periplasm (LEULEUtex)
   Leucylleucine [extracellular space] ⇌ Leucylleucine [periplasm]
   Genes: WP_057716447.1

52. Linoleic acid  n C182  transport periplasm (LNLCtexi)
   Linoleic acid (all cis C18:2) n-6 [extracellular space] → Linoleic acid (all cis C18:2) n-6 [periplasm]
   Genes: WP_057715795.1

53. Maltohexaose transport via diffusion (extracellular to periplasm) irreversible (MALTHXtexi)
   Maltohexaose [extracellular space] → Maltohexaose [periplasm]
   Genes: WP_090455833.1

54. MaltopentaoseMaltotriose transport via diffusion (extracellular to periplasm) irreversible (MALTPTtexi)
   Maltopentaose [extracellular space] → Maltopentaose [periplasm]
   Genes: WP_090455833.1

55. Maltotriose transport via diffusion (extracellular to periplasm) irreversible (MALTTRtexi)
   Maltotriose [extracellular space] → Maltotriose [periplasm]
   Genes: WP_090455833.1

56. MaltotetraoseMaltotriose transport via diffusion (extracellular to periplasm) irreversible (MALTTTRtexi)
   Maltotetraose [extracellular space] → Maltotetraose [periplasm]
   Genes: WP_090455833.1

57. MaltoseMaltotriose transport via diffusion (extracellular to periplasm) irreversible (MALTtexi)
   Maltose [extracellular space] → Maltose [periplasm]
   Genes: WP_090455833.1

58. Nonanoate transport via diffusion  extracellular to periplasm (NONAtexi)
   Nonanoate [extracellular space] → Nonanoate [periplasm]
   Genes: WP_057715795.1

59. Octadecanoate transport via facilitated irreversible diffusion (extracellular to periplasm) (OCDCAtexi)
   Octadecanoate (n-C18:0) [extracellular space] → Octadecanoate (n-C18:0) [periplasm]
   Genes: WP_057715795.1

60. Octadecenoate (n-C18:1) transport via facilitated irreversible diffusion (extracellular to periplasm) (OCDCEAtexi)
   Octadecenoate (n-C18:1) [extracellular space] → Octadecenoate (n-C18:1) [periplasm]
   Genes: WP_057715795.1

61. Oxalate:Formate antiporter (extracellular to periplasm) (OXFOtex)
   Oxalate [extracellular space] ⇌ Oxalate [periplasm]
   Genes: WP_057713742.1 or WP_090453529.1

62. Pentasulfonate transport via diffusion  extracellular to periplasm (PENTSOtex)
   Pentanesulfonate [extracellular space] ⇌ Pentanesulfonate [periplasm]
   Genes: WP_090452049.1

63. 1  Phenyldecanoic acid transport via diffusion  extracellular to periplasm (PHEDCAtexi)
   10 Phenyldecanoic acid [extracellular space] → 10 Phenyldecanoic acid [periplasm]
   Genes: WP_057715795.1

64. 7 Phenylheptanoic acid transport via diffusion  extracellular to periplasm (PHEHPAtexi)
   7 Phenylheptanoic acid [extracellular space] → 7 Phenylheptanoic acid [periplasm]
   Genes: WP_057715795.1

65. 6 Phenylhexanoic transport via diffusion  extracellular to periplasm (PHEHXAtexi)
   6 Phenylhexanoic acid [extracellular space] → 6 Phenylhexanoic acid [periplasm]
   Genes: WP_057715795.1

66. Heme ton dependend transport system  extracellular to periplasm (PHEMEtonex)
   H+ [periplasm] + Protoheme [extracellular space] → H+ [cytosol] + Protoheme [periplasm]
   Genes: WP_015097375.1 and WP_057712735.1 and WP_090452168.1 and WP_090457416.1

67. 9 Phenylnonanoic acid transport via diffusion  extracellular to periplasm (PHENONAtexi)
   9 Phenylnonanoic acid [extracellular space] → 9 Phenylnonanoic acid [periplasm]
   Genes: WP_057715795.1

68. 8 Phenyloctanoic acid transport via diffusion  extracellular to periplasm (PHEOCTAtexi)
   8 Phenyloctanoic acid [extracellular space] → 8 Phenyloctanoic acid [periplasm]
   Genes: WP_057715795.1

69. 5 Phenylvaleric acid transport via diffusion  extracellular to periplasm (PHEPTtexi)
   5 phenylvaleric acid [extracellular space] → 5 phenylvaleric acid [periplasm]
   Genes: WP_057715795.1

70. Propanol transport via diffusion (extracellular to periplasm) (PPOHtex)
   1-Propanol [extracellular space] ⇌ 1-Propanol [periplasm]
   Genes: WP_057713742.1 or WP_090453529.1

71. Pentanoate transport via diffusion (extracellular to periplasm) (PTAtex)
   Pentanoate [extracellular space] ⇌ Pentanoate [periplasm]
   Genes: WP_057713742.1 or WP_090453529.1

72. 6E  Octadec 6 enoic acid transport via facilitated irreversible diffusion  extracellular to periplasm (PTSLAtexi)
   Petroselaidic acid [extracellular space] → Petroselaidic acid [periplasm]
   Genes: WP_057715795.1

73. Salmochelin S4 Fe III transport via ton system extracellular (SALCHS4FEtonex)
   H+ [periplasm] + Salmochelin-S4-Fe-III [extracellular space] → H+ [cytosol] + Salmochelin-S4-Fe-III [periplasm]
   Genes: (WP_007897030.1 and WP_162135951.1) or (WP_007897030.1 and WP_090457271.1 and WP_162135951.1)

74. Siroheme ton dependend transport system  extracellular to periplasm (SHEMEtonex)
   H+ [periplasm] + Siroheme [extracellular space] → H+ [cytosol] + Siroheme [periplasm]
   Genes: WP_015097375.1 and WP_057712735.1 and WP_090452168.1 and WP_090457416.1

75. Toluene  outer membrane porin transport (TOLtex)
   Toluene [extracellular space] ⇌ Toluene [periplasm]
   Genes: WP_057713742.1 or WP_090453529.1

76. Tetradecanoate transport via facilitated irreversible diffusion (extracellular to periplasm) (TTDCAtexi)
   Tetradecanoate (n-C14:0) [extracellular space] → Tetradecanoate (n-C14:0) [periplasm]
   Genes: WP_057715795.1

77. Tetradecenoate transport via facilitated irreversible diffusion (extracellular to periplasm) (TTDCEAtexi)
   Tetradecenoate (n-C14:1) [extracellular space] → Tetradecenoate (n-C14:1) [periplasm]
   Genes: WP_057715795.1

78. Tetracycline transport via TolC system (TTRCYCtpp)
   H+ [periplasm] + Tetracycline [periplasm] → H+ [cytosol] + Tetracycline [extracellular space]
   Genes: (WP_007970271.1 and WP_007986707.1 and WP_090453092.1) or (WP_057714692.1 and WP_090452786.1 and WP_090455421.1) or (WP_057716081.1 and WP_090453567.1 and WP_090453569.1)

79. Uridine transport via diffusion (extracellular to periplasm) (URItex)
   Uridine [extracellular space] ⇌ Uridine [periplasm]
   Genes: WP_090453972.1

80. Vacenic acid  transport via  extracellular to periplasm (VACCtex)
   Vaccenic acid [extracellular space] → Vaccenic acid [periplasm]
   Genes: WP_057715795.1

81. Vanillin transport via diffusion  extracellular to periplasm (VANLNtex)
   Vanillin [extracellular space] ⇌ Vanillin [periplasm]
   Genes: WP_090455936.1

82. Vanillate transport via diffusion  extracellular to periplasm (VANLTtex)
   Vanillate [extracellular space] ⇌ Vanillate [periplasm]
   Genes: WP_090453565.1 or WP_090455936.1

83. Novobiocin transport via diffusion (extracellular to periplasm) (NOVBCNtex)
   Novobiocin [extracellular space] ⇌ Novobiocin [periplasm]
   Genes: none (spontaneous)

84. Novobiocin transport via TolC system (NOVBCNtpp)
   H+ [periplasm] + Novobiocin [periplasm] → H+ [cytosol] + Novobiocin [extracellular space]
   Genes: WP_057714692.1 and WP_090452786.1 and WP_090455421.1

Boundary reactions, extracellular space, both ways: 2,5-diketo-D-gluconate; 2-Dehydro-D-gluconate; 3-Oxoadipate; Cis 4 Hydroxy D proline; Trans 4 Hydroxy L proline; 4 Oxopentanoate; 5-Aminopentanoate; N-Acetylneuraminate; Silver; Ampicillin; Biliverdin cytosol; Choline sulfate; Trans-Cinnamate; Coniferol; Creatine cytosol; D Asparagine; D Leucine; N,N-Dimethylglycine; D-Ornithine; D Tyrosine; D Valine; Ferulate; Glutarate; Glycol; Bicarbonate; 4-Hydroxyphenylacetate; M-Xylene; Phenylethyl alcohol; Diphosphate; P-methyltoluene.

Boundary reactions, periplasm, both ways: Flavin adenine dinucleotide oxidized; FMN C17H19N4O9P; 3 Hydroxy 4 acetylthiobutanoic acid; Indole 3 acetate; 3 Hydroxyhexadecanoic acid; 3 Hydroxypentanoic acid; 3 Hydroxy 5 phenylpentanoic acic; 3 Hydroxy 4 acetylthiobutanoic acid.

Boundary reactions, extracellular space, leaves the system: 2 4 6 Trinitrotoluene.